Glycerolipid metabolism in Lactiplantibacillus plantarum
Subsystem of Lactobacillus plantarum strain K36 (Tjmoutinho/Lactobacillus), a genome-scale metabolic model of Lactiplantibacillus plantarum. It holds 4 reactions and 9 genes.
The model file names no subsystems; reactions are grouped by the subsystem or pathway that their identifiers have in BiGG, VMH, KEGG or MetaCyc, so a group may be only a fragment of its pathway.

reaction | equation | compartment | EC | gene rule | PMID
rxn00615_c: ATP:glycerol 3-phosphotransferase | ATP + Glycerol <-> ADP + H+ + Glycerol-3-phosphate | cytosol | 2.7.1.30 | 1590_._350_._peg_._399 or 1590_._350_._peg_._821 | -
rxn00763_c: Glycerol:NAD+ oxidoreductase | NAD + Glycerol <-> NADH + H+ + D-Glyceraldehyde | cytosol | 1.1.1.-, 1.1.1.1, 1.1.1.21 | 1590_._350_._peg_._1392 or 1590_._350_._peg_._1669 or 1590_._350_._peg_._1826 or 1590_._350_._peg_._358 or 1590_._350_._peg_._57 | -
rxn01286_c: D-Glyceraldehyde:NAD+ oxidoreductase | H2O + NAD + D-Glyceraldehyde -> NADH + 2 H+ + Glycerate | cytosol | 1.2.1.3 | 1590_._350_._peg_._119 | -
rxn02235_c: propane-1,3-diol:NAD+ 1-oxidoreductase | NAD + 1,3-Propanediol <-> NADH + H+ + 3-Hydroxypropanal | cytosol | 1.1.1.202 | 1590_._350_._peg_._1825 or 1590_._350_._peg_._1825 | -